Threonine and Lysine Metabolism in Escherichia coli str. K-12 substr. MG1655
Subsystem of iJO1366_AC (Don86/mlardelli-zfin), a genome-scale metabolic model of Escherichia coli str. K-12 substr. MG1655. It holds 19 reactions and 20 genes.

1. aspartate kinase (ASPK), EC 2.7.2.4
   L-Aspartate + ATP ⇌ 4-Phospho-L-aspartate + ADP  (cytosol)
   Genes: thrA or metL or lysC

2. aspartate-semialdehyde dehydrogenase (ASAD), EC 1.2.1.11
   L-Aspartate 4-semialdehyde + Nicotinamide adenine dinucleotide phosphate + Phosphate ⇌ 4-Phospho-L-aspartate + H+ + Nicotinamide adenine dinucleotide phosphate - reduced  (cytosol)
   Genes: asd

3. L-allo-threonine dehydrogenase (ATHRDHr), EC 1.1.1.381
   L-Allo-threonine + Nicotinamide adenine dinucleotide phosphate ⇌ L-2-Amino-3-oxobutanoate + H+ + Nicotinamide adenine dinucleotide phosphate - reduced  (cytosol)
   Genes: ydfG

4. L-2-amino-3-oxobutanoate decarboxylation (spontaneous) (AOBUTDs), EC 1.1.1.381
   L-2-Amino-3-oxobutanoate + H+ → Aminoacetone + CO2  (cytosol)
   Genes: none (spontaneous)

5. aminopropanol dehydrogenase reversible (APPLDHr), EC 1.1.1.75
   Aminoacetone + H+ + Nicotinamide adenine dinucleotide - reduced ⇌ 1-Aminopropan-2-ol + Nicotinamide adenine dinucleotide  (cytosol)
   Genes: gldA

6. homoserine dehydrogenase (NADPH) (HSDy), EC 1.1.1.3
   L-Homoserine + Nicotinamide adenine dinucleotide phosphate ⇌ L-Aspartate 4-semialdehyde + H+ + Nicotinamide adenine dinucleotide phosphate - reduced  (cytosol)
   Genes: metL or thrA

7. dihydrodipicolinate synthase (DHDPS), EC 4.2.1.52
   L-Aspartate 4-semialdehyde + Pyruvate → 2,3-Dihydrodipicolinate + H+ + 2 H2O  (cytosol)
   Genes: dapA

8. dihydrodipicolinate reductase (NADPH) (DHDPRy), EC 1.3.1.26
   2,3-Dihydrodipicolinate + H+ + Nicotinamide adenine dinucleotide phosphate - reduced → Nicotinamide adenine dinucleotide phosphate + 2,3,4,5-Tetrahydrodipicolinate  (cytosol)
   Genes: dapB

9. tetrahydrodipicolinate succinylase (THDPS), EC 2.3.1.117
   H2O + Succinyl-CoA + 2,3,4,5-Tetrahydrodipicolinate → Coenzyme A + N-Succinyl-2-L-amino-6-oxoheptanedioate  (cytosol)
   Genes: dapD

10. succinyldiaminopimelate transaminase (SDPTA), EC 2.6.1.17
   2-Oxoglutarate + N-Succinyl-LL-2,6-diaminoheptanedioate ⇌ L-Glutamate + N-Succinyl-2-L-amino-6-oxoheptanedioate  (cytosol)
   Genes: argD

11. homoserine kinase (HSK), EC 2.7.1.39
   ATP + L-Homoserine → ADP + H+ + O-Phospho-L-homoserine  (cytosol)
   Genes: thrB

12. threonine synthase (THRS), EC 4.2.3.1
   H2O + O-Phospho-L-homoserine → Phosphate + L-Threonine  (cytosol)
   Genes: thrC

13. Threonine aldolase (THRAi), EC 4.1.2.5
   L-Threonine → Acetaldehyde + Glycine  (cytosol)
   Genes: glyA or ltaE

14. phospho-L-threonine phosphatase (periplasmic) (PTHRpp), EC 3.1.3
   H2O + L-Threonine O-3-phosphate → Phosphate + L-Threonine  (periplasm)
   Genes: aphA

15. succinyl-diaminopimelate desuccinylase (SDPDS), EC 3.5.1.18
   H2O + N-Succinyl-LL-2,6-diaminoheptanedioate → LL-2,6-Diaminoheptanedioate + Succinate  (cytosol)
   Genes: dapE

16. diaminopimelate epimerase (DAPE), EC 5.1.1.7
   LL-2,6-Diaminoheptanedioate ⇌ meso-2,6-Diaminoheptanedioate  (cytosol)
   Genes: dapF

17. diaminopimelate decarboxylase (DAPDC), EC 4.1.1.20
   meso-2,6-Diaminoheptanedioate + H+ → CO2 + L-Lysine  (cytosol)
   Genes: lysA

18. lysine decarboxylase (LYSDC), EC 4.1.1.18
   H+ + L-Lysine → 1,5-Diaminopentane + CO2  (cytosol)
   Genes: ldcC or cadA

19. L-allo-Threonine Aldolase (THRA2i), EC 4.1.2.5
   L-Allo-threonine → Acetaldehyde + Glycine  (cytosol)
   Genes: glyA or ltaE

Genes: gldA, asd, thrA, metL, lysC, ydfG, lysA, dapF, dapB, dapA, thrB, ldcC, cadA, aphA, dapE, argD, dapD, glyA, ltaE, thrC